# Cardiolipin Biosynthesis CL(a-13:0/14:0/15:0/19:0) (SMP0230542)

Organism: Homo sapiens
Category: Metabolite Pathway / Metabolic

## Summary
Cardiolipin (CL) is an important component of the inner mitochondrial membrane where it constitutes about 20% of the total lipid composition. It is essential for the optimal function of numerous enzymes that are involved in mitochondrial energy metabolism (Wikipedia). Cardiolipin biosynthesis occurs mainly in the mitochondria, but there also exists an alternative synthesis route for CDP-diacylglycerol that takes place in the endoplasmic reticulum. This second route may supplement this pathway. All membrane-localized enzymes are coloured dark green in the image. First, dihydroxyacetone phosphate (or glycerone phosphate) from glycolysis is used by the cytosolic enzyme glycerol-3-phosphate dehydrogenase [NAD(+)] to synthesize sn-glycerol 3-phosphate. Second, the mitochondrial outer membrane enzyme glycerol-3-phosphate acyltransferase esterifies an acyl-group to the sn-1 position of sn-glycerol 3-phosphate to form 1-acyl-sn-glycerol 3-phosphate (lysophosphatidic acid or LPA). Third, the enzyme 1-acyl-sn-glycerol-3-phosphate acyltransferase converts LPA into phosphatidic acid (PA or 1,2-diacyl-sn-glycerol 3-phosphate) by esterifying an acyl-group to the sn-2 position of the glycerol backbone. PA is then transferred to the inner mitochondrial membrane to continue cardiolipin synthesis. Fourth, magnesium-dependent phosphatidate cytidylyltransferase catalyzes the conversion of PA into CDP-diacylglycerol. Fifth, CDP-diacylglycerol--glycerol-3-phosphate 3-phosphatidyltransferase synthesizes phosphatidylglycerophosphate (PGP). Sixth, phosphatidylglycerophosphatase and protein-tyrosine phosphatase dephosphorylates PGP to form phosphatidylglycerol (PG). Last, cardiolipin synthase catalyzes the synthesis of cardiolipin by transferring a phosphatidyl group from a second CDP-diacylglycerol to PG. It requires a divalent metal cation cofactor.

## Reactions among these elements
1. Dihydroxyacetone phosphate + NADH => Glycerol 3-phosphate + NAD; catalysed by Glycerol-3-phosphate dehydrogenase [NAD(+)], cytoplasmic (GPD1)
2. Anteisotridecanoyl-CoA + Glycerol 3-phosphate => Coenzyme A + LysoPA(a-13:0/0:0); catalysed by Glycerol-3-phosphate acyltransferase (GPAM)

## Proteins
Glycerol-3-phosphate dehydrogenase [NAD(+)], cytoplasmic (GPD1, P21695); 1-Acyl-sn-glycerol-3-phosphate acyltransferase epsilon (AGPAT5, Q9NUQ2); Phosphatidate cytidylyltransferase 2 (CDS2, O95674); CDP-diacylglycerol--glycerol-3-phosphate 3-phosphatidyltransferase, mitochondrial (PGS1, Q32NB8); Phosphatidylglycerophosphatase and protein-tyrosine phosphatase 1 (PTPMT1, Q8WUK0); Cardiolipin synthase (CRLS1, Q9UJA2); Glycerol-3-phosphate acyltransferase

## Genes in the diagram
GPAM

## Metabolites
Anteisotridecanoyl-CoA; Coenzyme A; Cytidine monophosphate; Cytidine triphosphate; Dihydroxyacetone phosphate; Glycerol 3-phosphate; Hydrogen Ion; LysoPA(a-13:0/0:0); NAD; NADH; PG(16:0/16:0); Phosphate; Pyrophosphate; Tetradecanoyl-CoA ; Water

## References
PMID 16678169, PMID 21173190, PMID 22409430, PMID 18238778, PMID 16460752, PMID 24549054, PMID 7772607, PMID 14702039, PMID 17974005